Cardiolipin Biosynthesis CL(a-13:0/i-19:0/i-13:0/a-21:0) (SMP0047643, PW048549)

Organism: Homo sapiens
Category: Disease

Steps:
1. NADH + Dihydroxyacetone phosphate + Hydrogen Ion => NAD + Glycerol 3-phosphate; catalyst: Glycerol-3-phosphate dehydrogenase [NAD(+)], cytoplasmic (GPD1)
2. Anteisotridecanoyl-CoA + Glycerol 3-phosphate => Coenzyme A + LPA(a-13:0/0:0); catalyst: Glycerol-3-phosphate acyltransferase 1, mitochondrial (GPAM)
3. LPA(a-13:0/0:0) + Isononadecanoyl-CoA => Coenzyme A + PA(a-13:0/i-19:0); catalyst: 1-acyl-sn-glycerol-3-phosphate acyltransferase epsilon (AGPAT5)
4. Cytidine triphosphate + PA(a-13:0/i-19:0) => CDP-DG(a-13:0/i-19:0) + Pyrophosphate; catalyst: Phosphatidate cytidylyltransferase 2 (CDS2); EC 2.7.7.41
5. CDP-DG(a-13:0/i-19:0) + Glycerol 3-phosphate => Cytidine monophosphate + PGP(a-13:0/i-19:0); catalyst: CDP-diacylglycerol--glycerol-3-phosphate 3-phosphatidyltransferase, mitochondrial (PGS1); EC 2.7.8.5
6. Water + PGP(a-13:0/i-19:0) => PG(a-13:0/i-19:0) + Phosphate; catalyst: Phosphatidylglycerophosphatase and protein-tyrosine phosphatase 1 (PTPMT1)
7. PG(a-13:0/i-19:0) + CDP-DG(i-13:0/a-21:0) => Cytidine monophosphate + CL(a-13:0/i-19:0/i-13:0/a-21:0); catalyst: Cardiolipin synthase (CRLS1)

Linked pathways:
Glycolysis via Dihydroxyacetone phosphate

Proteins:
Phosphatidate cytidylyltransferase 2 (CDS2, O95674); Cardiolipin synthase (CRLS1, Q9UJA2); CDP-diacylglycerol--glycerol-3-phosphate 3-phosphatidyltransferase, mitochondrial (PGS1, Q32NB8); Glycerol-3-phosphate acyltransferase 1, mitochondrial (GPAM, Q9HCL2); Glycerol-3-phosphate dehydrogenase [NAD(+)], cytoplasmic (GPD1, P21695); Phosphatidylglycerophosphatase and protein-tyrosine phosphatase 1 (PTPMT1, Q8WUK0); 1-acyl-sn-glycerol-3-phosphate acyltransferase epsilon (AGPAT5, Q9NUQ2)

Metabolites:
Anteisotridecanoyl-CoA; CDP-DG(a-13:0/i-19:0); CDP-DG(i-13:0/a-21:0); CL(a-13:0/i-19:0/i-13:0/a-21:0); Coenzyme A; Cytidine monophosphate; Cytidine triphosphate; Dihydroxyacetone phosphate; Glycerol 3-phosphate; Hydrogen Ion; Isononadecanoyl-CoA; LPA(a-13:0/0:0); NAD; NADH; PA(a-13:0/i-19:0); PG(a-13:0/i-19:0); PGP(a-13:0/i-19:0); Phosphate; Pyrophosphate; Water

Description:
Cardiolipin (CL) is an important component of the inner mitochondrial membrane where it constitutes about 20% of the total lipid composition. It is essential for the optimal function of numerous enzymes that are involved in mitochondrial energy metabolism. (Wikipedia) Cardiolipin biosynthesis occurs mainly in the mitochondria, but there also exists an alternative synthesis route for CDP-diacylglycerol that takes place in the endoplasmic reticulum. This second route may supplement this pathway. All membrane-localized enzymes are coloured dark green in the image. First, dihydroxyacetone phosphate (or glycerone phosphate) from glycolysis is used by the cytosolic enzyme glycerol-3-phosphate dehydrogenase [NAD(+)] to synthesize sn-glycerol 3-phosphate. Second, the mitochondrial outer membrane enzyme glycerol-3-phosphate acyltransferase esterifies an acyl-group to the sn-1 position of sn-glycerol 3-phosphate to form 1-acyl-sn-glycerol 3-phosphate (lysophosphatidic acid or LPA). Third, the enzyme 1-acyl-sn-glycerol-3-phosphate acyltransferase converts LPA into phosphatidic acid (PA or 1,2-diacyl-sn-glycerol 3-phosphate) by esterifying an acyl-group to the sn-2 position of the glycerol backbone. PA is then transferred to the inner mitochondrial membrane to continue cardiolipin synthesis. Fourth, magnesium-dependent phosphatidate cytidylyltransferase catalyzes the conversion of PA into CDP-diacylglycerol. Fifth, CDP-diacylglycerol--glycerol-3-phosphate 3-phosphatidyltransferase synthesizes phosphatidylglycerophosphate (PGP). Sixth, phosphatidylglycerophosphatase and protein-tyrosine phosphatase dephosphorylates PGP to form phosphatidylglycerol (PG). Last, cardiolipin synthase catalyzes the synthesis of cardiolipin by transferring a phosphatidyl group from a second CDP-diacylglycerol to PG. It requires a divalent metal cation cofactor. Newly synthesized cardiolipins undergo remodeling, a process carried out by the enzyme tafazzin. A mutated tafazzin gene disrupts this post-synthetic remodeling and causes Barth syndrome (BTHS), an X-linked human disease (PMID: 16973164). BTHS patients seem to lack acyl specificity and consequently, many potential cardiolipin species can exist (PMID: 16226238).

References:
PMID 16678169, PMID 21173190, PMID 22409430, PMID 18238778, PMID 16460752, PMID 24549054, PMID 7772607, PMID 14702039, PMID 17974005